EMBL GEMs Streptococcus massiliensis DSM 18628: genome-scale metabolic model of Streptococcus massiliensis DSM 18628
Built automatically with CarveMe from the RefSeq genome (Machado et al. 2018, PMID 30192979).

The model has 1002 reactions, 776 metabolites and 458 genes. Metabolites by compartment: cytosol 587, extracellular space 123, periplasm 66.
The model file names no subsystems; reactions are grouped by the subsystem or pathway that their identifiers have in BiGG, VMH, KEGG or MetaCyc, so a group may be only a fragment of its pathway.

Subsystems (reactions, genes):
- Exchange and demand reactions: 125, 0
- Cell Envelope Biosynthesis: 104, 31
- Glycerophospholipid metabolism: 77, 9
- Transport: 75, 66
- Nucleotide Salvage Pathway: 69, 41
- Cofactor and Prosthetic Group Biosynthesis: 59, 46
- Alternate Carbon Metabolism: 57, 45
- Transport, Inner Membrane: 50, 25
- Transport, extracellular: 31, 11
- Purine and Pyrimidine Biosynthesis: 22, 22
- Glycolysis / Gluconeogenesis: 21, 34
- Transport, Outer Membrane Porin: 20, 1
- Methionine Metabolism: 20, 11
- Tyrosine, Tryptophan, and Phenylalanine Metabolism: 18, 19
- Valine, leucine, and isoleucine metabolism: 15, 11
- Reactions with no subsystem: 13, 10
- Threonine and Lysine Metabolism: 13, 13
- Cysteine Metabolism: 12, 9
- Folate Metabolism: 12, 8
- Pentose phosphate pathway: 10, 9
- Membrane Metabolism: 9, 0
- Pyruvate metabolism: 8, 11
- Arginine and proline metabolism: 8, 8
- Membrane Lipid Metabolism: 7, 8
- Nucleotides and nucleic acids: 7, 3
- Amino acids and related molecules: 7, 5
- Glycine and Serine Metabolism: 7, 8
- Methylglyoxal Metabolism: 6, 4
- Carbohydrates and related molecules: 6, 3
- Inorganic Ion Transport and Metabolism: 6, 5
- Sterol Biosynthesis: 6, 3
- Galactose metabolism: 5, 5
- Oxidative Phosphorylation: 5, 7
- Aromatic Compounds Degradation, B Ketoadipate pathway: 4, 2
- Nucleotide Metabolism: 4, 4
- Alanine and Aspartate Metabolism: 4, 4
- Pyrimidine metabolism: 4, 3
- Transport, Outer Membrane: 3, 1
- Citric Acid Cycle: 3, 1
- Butanoate metabolism: 3, 2
- Nitrogen metabolism: 3, 1
- Fatty Acid Metabolism: 3, 0
- Central Metabolism: 3, 2
- Anaplerotic Reactions: 3, 4
- TCA cycle: 2, 1
- Amino Acid Metabolism: 2, 2
- Glycerolipid metabolism: 2, 3
- 1 2 Propanediol Catabolism: 2, 2
- ATP-driven transport: 2, 8
- Aromatic Compound degradation: 2, 0
- Purine metabolism: 2, 2
- Folate biosynthesis: 2, 1
- Polyprenyl Metabolism: 2, 1
- Glutamate metabolism: 2, 2
- Glyoxylate Metabolism: 2, 1
- NAD Metabolism: 2, 3
- Biomass and maintenance functions: 2, 3
- Glycine, serine, alanine, and threonine metabolism: 2, 1
- Carbohydrate Metabolism: 1, 1
- Alternate Carbon, Butanediol Metabolism: 1, 4
- Pyruvate Met: 1, 1
- Nucleotides: 1, 1
- Purine metabolism (De novo): 1, 2
- Redox Metabolism: 1, 1
- Phenylalanine, tyrosine and tryptophan biosynthesis: 1, 2
- Urea cycle/amino group metabolism: 1, 1
- Other Amino Acid Metabolism: 1, 1
- Fatty acid synthesis: 1, 0
- Fructose and mannose metabolism: 1, 1
- Glyoxylate and dicarboxylate metabolism: 1, 1
- Calvin cycle/Pentose phosphate pathway: 1, 1
- Glutathione metabolism: 1, 1
- Starch and sucrose metabolism: 1, 1
- Nicotinate and nicotinamide metabolism: 1, 1
- Propanoate metabolism: 1, 0
- Vitamins and Cofactor Biosynthesis: 1, 2
- Histidine metabolism: 1, 1
- Starch metabolism: 1, 1
- Vitamin B6 metabolism: 1, 0
- Pyridoxine Metabolism: 1, 0
- Raffinose Metabolism: 1, 1
- Lipopolysaccharide biosynthesis: 1, 1
- Cofactor and Prosthetic Group Metabolism: 1, 2
- Nucleotide interconversion: 1, 0
- Tryptophan metabolism: 1, 2

Biomass reaction Biomass reaction: 0.000215957 10-Formyltetrahydrofolate + 0.497466 L-Alanine + 0.000215957 S-Adenosyl-L-methionine + 0.286451 L-Arginine + 0.233442 L-Asparagine + 0.233442 L-Aspartate + 52.4155 ATP + 0.00504062 Calcium + 0.00504062 Chloride + 0.000557809 Coenzyme A + 9.68419e-05 Co2+ + 0.129292 CTP + 0.000686609 Cu2+ + 0.0886878 L-Cysteine + 0.0253397 DATP + 0.0261638 DCTP + 0.0261638 DGTP + 0.0253397 DTTP + 0.000215957 Flavin adenine dinucleotide oxidized + 0.00650293 Fe2+ + 0.00756142 Fe3+ + 0.254849 L-Glutamine + 0.254849 L-Glutamate + 0.59329 Glycine + 0.208303 GTP + 47.0666 H2O + 0.0917461 L-Histidine + 0.281354 L-Isoleucine + 0.189029 Potassium + 0.436303 L-Leucine + 0.332324 L-Lysine + 0.148832 L-Methionine + 0.00840103 Magnesium + 0.000215957 5,10-Methylenetetrahydrofolate + 0.000669178 Mn2+ + 9.68419e-05 Menaquinol 8 + 0.00177318 Nicotinamide adenine dinucleotide + 0.000432883 Nicotinamide adenine dinucleotide phosphate + 0.179414 L-Phenylalanine + 0.214074 L-Proline + 0.000215957 Pyridoxal 5'-phosphate + 0.000215957 Riboflavin + 0.208977 L-Serine + 0.004201 Sulfate + 0.000215957 5,6,7,8-Tetrahydrofolate + 0.000215957 Thiamine diphosphate + 0.245675 L-Threonine + 0.0550478 L-Tryptophan + 0.133541 L-Tyrosine + 0.0968419 Undecaprenyl-diphospho-N-acetylmuramoyl-(N-acetylglucosamine)-L-ala-D-glu-meso-2,6-diaminopimeloyl-D-ala-D-ala + 0.139553 UTP + 0.409798 L-Valine + 0.000330231 Zinc => 52.2462 ADP + 52.2462 H+ + 52.242 Phosphate + 0.749462 Diphosphate